One subsystem of Model Exported from COBRA Toolbox (emilpaulitz/PCM), a genome-scale metabolic model of an organism or community that the file does not name: 3 reactions and 7 genes.

1. RuBisCO, EC 4.1.1.39
   O2, oxygen + Ribulose 1,5-bisphosphate + 3 rubisco carboxylation/oxygenation constraint -> 2 H+, proton + 3-Phosphoglycerate + 2-Phosphoglycolate  (chloroplast)
   Genes: (rbcL_GeneID:10351912_ribulose and At1g67090) or (rbcL_GeneID:10351912_ribulose and At5g38410) or (rbcL_GeneID:10351912_ribulose and At5g38420) or (rbcL_GeneID:10351912_ribulose and At5g38430)
   KEGG R03140

2. 2-phosphoglycolate phosphohydrolase, EC 3.1.3.18
   H2O, water + 2-Phosphoglycolate -> Orthophosphate + Glycolate  (chloroplast)
   Genes: lcl_JAAGAX010000017.1_prot_KAF2286399.1_2077 or lcl_JAAGAX010000017.1_prot_KAF2286418.1_2058

3. D-glycerate:NAD+ 2-oxidoreductase, EC 1.1.1.26, 1.1.1.29, 1.1.1.81
   NAD+ + Glycerate <-> NADH + Hydroxypyruvate  (chloroplast)
   Note: Imported from aragem model, gpr from Uniprot

Subsystem: MetaCyc:photorespiration III